lipoate biosynthesis and incorporation (yeast) in an organism or community that the file does not name
Subsystem of bin_055 (David-Lee86/min-com-choc), a genome-scale metabolic model of an organism or community that the file does not name. It holds 7 reactions and 4 genes.

- an octanoyl-[acp] + [glycine cleavage system lipoyl-carrier protein]-L-lysine -> a [glycine-cleavage complex H protein] N6-octanoyl-L-lysine + a soluble [acyl-carrier protein] + H+ in the cytosol. octanoyl:GcvH transferase, encoded by (bin_055_contig4_193101_193556_+) or (bin_055_contig4_193568_194455_+) or (bin_055_contig36_115027_115923_+).
- coenzyme A + an octanoyl-[acp] <-> a soluble [acyl-carrier protein] + octanoyl-CoA in the cytosol. octanoyl-ACP:CoA transferase, no gene assigned.
- octanoyl-CoA + [pyruvate dehydrogenase E2 lipoyl-carrier protein]-L-lysine -> a [pyruvate dehydrogenase E2 protein] N6-octanoyl-L-lysine + coenzyme A + H+ in the cytosol. RXN-14955, no gene assigned.
- 2 S-adenosyl-L-methionine + a [pyruvate dehydrogenase E2 protein] N6-octanoyl-L-lysine + 2 a sulfurated + 2 a reduced [2Fe-2S] ferredoxin -> a [pyruvate dehydrogenase E2 protein] N6-lipoyl-L-lysine + 2 L-methionine + 2 5'-deoxyadenosine + 2 an unsulfurated + 2 an oxidized [2Fe-2S] ferredoxin in the cytosol. RXN-14957, encoded by bin_055_contig25_125931_126101_+.
- octanoyl-CoA + [2-oxoglutarate dehydrogenase E2 lipoyl-carrier protein]-L-lysine -> a [2-oxoglutarate-dehydrogenase E2 protein] N6-octanoyl-L-lysine + coenzyme A + H+ in the cytosol. RXN-14958, no gene assigned.
- 2 S-adenosyl-L-methionine + a [2-oxoglutarate-dehydrogenase E2 protein] N6-octanoyl-L-lysine + 2 a sulfurated + 2 a reduced [2Fe-2S] ferredoxin -> a [2-oxoglutarate dehydrogenase E2 protein] N6-lipoyl-L-lysine + 2 L-methionine + 2 5'-deoxyadenosine + 2 an unsulfurated + 2 an oxidized [2Fe-2S] ferredoxin in the cytosol. RXN-14959, encoded by bin_055_contig25_125931_126101_+.
- 2 S-adenosyl-L-methionine + a [glycine-cleavage complex H protein] N6-octanoyl-L-lysine + 2 a sulfurated + 2 a reduced [2Fe-2S] ferredoxin -> a [glycine-cleavage complex H protein] N6-[(R)-lipoyl]-L-lysine + 2 L-methionine + 2 5'-deoxyadenosine + 2 an unsulfurated + 2 an oxidized [2Fe-2S] ferredoxin in the cytosol. RXN-14950, encoded by bin_055_contig25_125931_126101_+.

Genes: bin_055_contig25_125931_126101_+, bin_055_contig4_193101_193556_+, bin_055_contig4_193568_194455_+, bin_055_contig36_115027_115923_+